# Microbial metabolism in diverse environments - Natronosporangium hydrolyticum (part 2 of 2)
KEGG pathway nhy01120
Organism: Natronosporangium hydrolyticum (Prokaryotes > Bacteria > Actinomycetota > Natronosporangium)
The steps and any description are KEGG's general ones. This genome's genes are matched to them by orthology.
Only part of this genome's gene assignments is listed here.

[Further reactions]
* Pyruvate <=> Acetyl-CoA. Pyruvate + CoA + NAD+ <=> Acetyl-CoA + CO2 + NADH + H+ (R00209, EC 1.2.1.104). Catalysed by pyruvate dehydrogenase E1 component subunit beta: JQS43_18875; pyruvate dehydrogenase E1 component: aceE (JQS43_16995); dihydrolipoyl dehydrogenase: lpdA (JQS43_07820); pyruvate dehydrogenase E2 component (dihydrolipoyllysine-residue acetyltransferase): sucB (JQS43_07815).
* Succinate semialdehyde <=> Succinate. Succinate semialdehyde + NAD+ + H2O <=> Succinate + NADH + H+ (R00713, EC 1.2.1.16). Catalysed by succinate-semialdehyde dehydrogenase / glutarate-semialdehyde dehydrogenase: JQS43_05375.
* Succinate semialdehyde <=> Succinate. Succinate semialdehyde + NADP+ + H2O <=> Succinate + NADPH + H+ (R00714, EC 1.2.1.16, 1.2.1.79). Catalysed by succinate-semialdehyde dehydrogenase / glutarate-semialdehyde dehydrogenase: JQS43_05375.
* (S)-3-Hydroxybutanoyl-CoA <=> Acetoacetyl-CoA. (S)-3-Hydroxybutanoyl-CoA + NADP+ <=> Acetoacetyl-CoA + NADPH + H+ (R01976, EC 1.1.1.157). Catalysed by 3-hydroxybutyryl-CoA dehydrogenase: JQS43_05905.
* Oxaloacetate <=> Phosphoenolpyruvate. GTP + Oxaloacetate <=> GDP + Phosphoenolpyruvate + CO2 (R00431, EC 4.1.1.32). Catalysed by phosphoenolpyruvate carboxykinase (GTP): JQS43_02620.
* Oxaloacetate <=> Phosphoenolpyruvate. ITP + Oxaloacetate <=> IDP + Phosphoenolpyruvate + CO2 (R00726, EC 4.1.1.32). Catalysed by phosphoenolpyruvate carboxykinase (GTP): JQS43_02620.
* Adipate semialdehyde <=> Adipate. Adipate semialdehyde + NADP+ + H2O <=> Adipate + NADPH + H+ (R05099, EC 1.2.1.4). Catalysed by NADP-dependent aldehyde dehydrogenase: JQS43_03115, JQS43_13575.
* L-Glutamate <=> L-Glutamine. 2 L-Glutamate + NADP+ <=> L-Glutamine + 2-Oxoglutarate + NADPH + H+ (R00114, EC 1.4.1.13). Catalysed by glutamate synthase (NADPH) large chain: gltB; glutamate synthase (NADPH) small chain: JQS43_08940.
* L-Glutamate <=> 2-Oxoglutarate. L-Glutamate + NAD+ + H2O <=> 2-Oxoglutarate + Ammonia + NADH + H+ (R00243, EC 1.4.1.2, 1.4.1.3). Catalysed by glutamate dehydrogenase (NAD(P)+): JQS43_15790; glutamate dehydrogenase: JQS43_06355.
* 2-Oxoglutarate <=> Succinyl-CoA. 2-Oxoglutarate + CoA + NAD+ <=> Succinyl-CoA + CO2 + NADH + H+ (R08549, EC 1.2.1.105). Catalysed by dihydrolipoyl dehydrogenase: lpdA; multifunctional 2-oxoglutarate metabolism enzyme: JQS43_05040.
* L-Glutamate <=> L-Glutamyl-tRNA(Glu). tRNA(Glu) + L-Glutamate + ATP <=> L-Glutamyl-tRNA(Glu) + Diphosphate + AMP (R05578, EC 6.1.1.17). Catalysed by glutamyl-tRNA synthetase: JQS43_17010.
* L-Glutamyl-tRNA(Glu) <=> (S)-4-Amino-5-oxopentanoate. L-Glutamyl-tRNA(Glu) + NADPH + H+ <=> (S)-4-Amino-5-oxopentanoate + tRNA(Glu) + NADP+ (R04109, EC 1.2.1.70). Catalysed by glutamyl-tRNA reductase: JQS43_23575.
* (S)-4-Amino-5-oxopentanoate <=> 5-Aminolevulinate. 5-Aminolevulinate <=> (S)-4-Amino-5-oxopentanoate (R02272, EC 5.4.3.8). Catalysed by glutamate-1-semialdehyde 2,1-aminomutase: hemL (JQS43_00450).
* 5-Aminolevulinate <=> Porphobilinogen. 2 5-Aminolevulinate <=> Porphobilinogen + 2 H2O (R00036, EC 4.2.1.24). Catalysed by porphobilinogen synthase: hemB (JQS43_23560).
* Porphobilinogen <=> Hydroxymethylbilane. 4 Porphobilinogen + H2O <=> Hydroxymethylbilane + 4 Ammonia (R00084, EC 2.5.1.61). Catalysed by hydroxymethylbilane synthase: hemC (JQS43_23570).
* Hydroxymethylbilane <=> Uroporphyrinogen III. Hydroxymethylbilane <=> Uroporphyrinogen III + H2O (R03165, EC 4.2.1.75). Catalysed by uroporphyrinogen-III synthase: JQS43_07415, JQS43_19400; uroporphyrinogen III methyltransferase / synthase: JQS43_23565.
* Uroporphyrinogen III <=> Precorrin 2. 2 S-Adenosyl-L-methionine + Uroporphyrinogen III <=> 2 S-Adenosyl-L-homocysteine + Precorrin 2 (R03194, EC 2.1.1.107). Catalysed by uroporphyrin-III C-methyltransferase / precorrin-2 dehydrogenase / sirohydrochlorin ferrochelatase: cobA (JQS43_19180); uroporphyrinogen III methyltransferase / synthase: JQS43_23565.
* Precorrin 2 <=> Sirohydrochlorin. Precorrin 2 + NAD+ <=> Sirohydrochlorin + NADH + H+ (R03947, EC 1.3.1.76). Catalysed by uroporphyrin-III C-methyltransferase / precorrin-2 dehydrogenase / sirohydrochlorin ferrochelatase: cobA.
* Isocitrate <=> Glyoxylate. Isocitrate <=> Succinate + Glyoxylate (R00479, EC 4.1.3.1). Catalysed by isocitrate/methylisocitrate lyase: aceA (JQS43_15395).
* 3-Phospho-D-glycerate <=> 3-Phosphonooxypyruvate. 3-Phospho-D-glycerate + NAD+ <=> 3-Phosphonooxypyruvate + NADH + H+ (R01513, EC 1.1.1.95). Catalysed by D-3-phosphoglycerate dehydrogenase / 2-oxoglutarate reductase: JQS43_05595, JQS43_18775.
* D-Fructose 6-phosphate <=> D-Erythrose 4-phosphate. D-Fructose 6-phosphate + Orthophosphate <=> Acetyl phosphate + D-Erythrose 4-phosphate + H2O (R00761, EC 4.1.2.22). Catalysed by xylulose-5-phosphate/fructose-6-phosphate phosphoketolase: JQS43_16375.
* D-Fructose 6-phosphate <=> D-Fructose 1,6-bisphosphate. Diphosphate + D-Fructose 6-phosphate <=> Orthophosphate + D-Fructose 1,6-bisphosphate (R00764, EC 2.7.1.90). Catalysed by ATP-dependent phosphofructokinase / diphosphate-dependent phosphofructokinase: JQS43_08005.
* D-Ribose 5-phosphate <=> 5-Phospho-alpha-D-ribose 1-diphosphate. ATP + D-Ribose 5-phosphate <=> AMP + 5-Phospho-alpha-D-ribose 1-diphosphate (R01049, EC 2.7.6.1). Catalysed by ribose-phosphate pyrophosphokinase: JQS43_03570.
* Hydrogen sulfide + O-Acetyl-L-serine <=> Acetate + L-Cysteine. O-Acetyl-L-serine + Hydrogen sulfide <=> L-Cysteine + Acetate (R00897, EC 2.5.1.47). Catalysed by cysteine synthase: JQS43_00605.
* L-Serine <=> 5,10-Methylenetetrahydromethanopterin. L-Serine + 5,6,7,8-Tetrahydromethanopterin <=> 5,10-Methylenetetrahydromethanopterin + Glycine + H2O (R09099, EC 2.1.2.1). Catalysed by glycine hydroxymethyltransferase: JQS43_01890.
* 2-Phospho-D-glycerate <=> 3-Phospho-D-glycerate (R01518, EC 5.4.2.11). Catalysed by 2,3-bisphosphoglycerate-dependent phosphoglycerate mutase: JQS43_23935.
* alpha-D-Glucose 6-phosphate <=> beta-D-Fructose 6-phosphate (R02740, EC 5.3.1.9). Catalysed by glucose-6-phosphate isomerase: JQS43_14730.
* Homogentisate <=> 4-Maleylacetoacetate. Homogentisate + Oxygen <=> 4-Maleylacetoacetate (R02519, EC 1.13.11.5). Catalysed by homogentisate 1,2-dioxygenase: JQS43_01420.
* 4-Hydroxybenzoate <=> Phenol. 4-Hydroxybenzoate <=> Phenol + CO2 (R01238, EC 4.1.1.61). Catalysed by flavin prenyltransferase: JQS43_01220.
* 3,4-Dihydroxybenzoate <=> 3-Carboxy-cis,cis-muconate. 3,4-Dihydroxybenzoate + Oxygen <=> 3-Carboxy-cis,cis-muconate (R01631, EC 1.13.11.3). Catalysed by protocatechuate 3,4-dioxygenase, alpha subunit: pcaG (JQS43_14670); protocatechuate 3,4-dioxygenase, beta subunit: pcaH (JQS43_14665).
* Formate <=> CO2. Formate + NAD+ <=> H+ + CO2 + NADH (R00519, EC 1.17.1.9). Catalysed by formate dehydrogenase major subunit: JQS43_13720; formate dehydrogenase iron-sulfur subunit: JQS43_13715.
* 4-Hydroxybenzoate <=> 3,4-Dihydroxybenzoate. 4-Hydroxybenzoate + Oxygen + NADPH + H+ <=> 3,4-Dihydroxybenzoate + NADP+ + H2O (R01298, EC 1.14.13.2). Catalysed by p-hydroxybenzoate 3-monooxygenase: JQS43_14645.
* Formaldehyde <=> Formate. Formaldehyde + NAD+ + H2O <=> Formate + NADH + H+ (R00604, EC 1.2.1.46). Catalysed by glutathione-independent formaldehyde dehydrogenase: fdhA (JQS43_09950).
* S-(Hydroxymethyl)glutathione <=> S-Formylglutathione. S-(Hydroxymethyl)glutathione + NAD+ <=> S-Formylglutathione + NADH + H+ (R06983, EC 1.1.1.284). Catalysed by S-(hydroxymethyl)glutathione dehydrogenase / alcohol dehydrogenase: JQS43_15455.
* 3-Hydroxybenzaldehyde <=> 3-Hydroxybenzoate. 3-Hydroxybenzaldehyde + NAD+ + H2O <=> 3-Hydroxybenzoate + NADH + H+ (R07667, EC 1.2.1.28). Catalysed by benzaldehyde dehydrogenase (NAD): JQS43_14650.
* 4-Hydroxybenzaldehyde <=> 4-Hydroxybenzoate. 4-Hydroxybenzaldehyde + NAD+ + H2O <=> 4-Hydroxybenzoate + NADH + H+ (R01293, EC 1.2.1.28). Catalysed by benzaldehyde dehydrogenase (NAD): JQS43_14650.
* 2-Dehydro-3-deoxy-D-gluconate <=> (4S)-4,6-Dihydroxy-2,5-dioxohexanoate. 2-Dehydro-3-deoxy-D-gluconate + NAD+ <=> (4S)-4,6-Dihydroxy-2,5-dioxohexanoate + NADH + H+ (R01542, EC 1.1.1.127). Catalysed by 2-dehydro-3-deoxy-D-gluconate 5-dehydrogenase: JQS43_14805.
* L-Aspartate 4-semialdehyde <=> (2S,4S)-4-Hydroxy-2,3,4,5-tetrahydrodipicolinate. L-Aspartate 4-semialdehyde + Pyruvate <=> (2S,4S)-4-Hydroxy-2,3,4,5-tetrahydrodipicolinate + H2O (R10147, EC 4.3.3.7). Catalysed by 4-hydroxy-tetrahydrodipicolinate synthase: dapA (JQS43_17890), JQS43_20830.
* L-2,4-Diaminobutanoate <=> 1,3-Diaminopropane. L-2,4-Diaminobutanoate <=> 1,3-Diaminopropane + CO2 (R07650, EC 4.1.1.86). Catalysed by L-2,4-diaminobutyrate decarboxylase: JQS43_14035.
* 3-Oxopimeloyl-CoA <=> Glutaryl-CoA. 3-Oxopimeloyl-CoA + CoA <=> Glutaryl-CoA + Acetyl-CoA (R05586, EC 2.3.1.16). Catalysed by acetyl-CoA acyltransferase: JQS43_07560, JQS43_25610.
* 5-Hydroxyisourate <=> 5-Hydroxy-2-oxo-4-ureido-2,5-dihydro-1H-imidazole-5-carboxylate. 5-Hydroxyisourate + H2O <=> 5-Hydroxy-2-oxo-4-ureido-2,5-dihydro-1H-imidazole-5-carboxylate (R06601, EC 3.5.2.17). Catalysed by 5-hydroxyisourate hydrolase: JQS43_14570.
* Urea <=> HCO3- + Ammonia. Urea + 2 H2O <=> HCO3- + 2 Ammonia (R13420, EC 3.5.1.5). Catalysed by urease subunit alpha: JQS43_16950; urease subunit beta: JQS43_16945; urease subunit gamma: JQS43_09695, JQS43_16940.
* Ammonia <=> L-Glutamine. ATP + L-Glutamate + Ammonia <=> ADP + Orthophosphate + L-Glutamine (R00253, EC 6.3.1.2). Catalysed by glutamine synthetase: JQS43_05995, glnA (JQS43_09245), glnA (JQS43_09285).
* Acrylic acid <=> Propenoyl-CoA. Acetyl-CoA + Acrylic acid <=> Acetate + Propenoyl-CoA (R05509, EC 2.8.3.12). Catalysed by glutaconate CoA-transferase, subunit A: JQS43_14655; glutaconate CoA-transferase, subunit B: JQS43_14660.
* Acrylic acid <=> Acrylamide. Acrylic acid + Ammonia <=> Acrylamide + H2O (R05551, EC 3.5.1.4). Catalysed by amidase: JQS43_06640, JQS43_20780.
* 3'-Phosphoadenylyl sulfate <=> Adenylyl sulfate. 3'-Phosphoadenylyl sulfate + H2O <=> Adenylyl sulfate + Orthophosphate (R00508, EC 3.1.3.7). Catalysed by 3'(2'), 5'-bisphosphate nucleotidase: JQS43_03585; bifunctional oligoribonuclease and PAP phosphatase NrnA: JQS43_18015.
* O-Succinyl-L-homoserine + Hydrogen sulfide <=> L-Homocysteine + Succinate (R01288, EC 2.5.1.48). Catalysed by cystathionine gamma-synthase: JQS43_20785.
* Thiosulfate <=> Sulfite. Thiosulfate + Cyanide ion <=> Sulfite + Thiocyanate (R01931, EC 2.8.1.1). Catalysed by thiosulfate/3-mercaptopyruvate sulfurtransferase: JQS43_17345, JQS43_24075.
* Parapyruvate <=> Pyruvate. Parapyruvate <=> 2 Pyruvate (R00008, EC 4.1.3.17). Catalysed by 4-hydroxy-4-methyl-2-oxoglutarate aldolase: JQS43_03095.
* D-Glucose 1-phosphate <=> UDP-glucose. UTP + D-Glucose 1-phosphate <=> Diphosphate + UDP-glucose (R00289, EC 2.7.7.9). Catalysed by UTP--glucose-1-phosphate uridylyltransferase: JQS43_21330.
* UDP-glucose <=> UDP-glucuronate. UDP-glucose + H2O + 2 NAD+ <=> UDP-glucuronate + 2 NADH + 2 H+ (R00286, EC 1.1.1.22). Catalysed by UDPglucose 6-dehydrogenase: JQS43_14615, JQS43_20585.
* 4-Carboxy-4-hydroxy-2-oxoadipate <=> Pyruvate + Oxaloacetate. 4-Carboxy-4-hydroxy-2-oxoadipate <=> Oxaloacetate + Pyruvate (R00350, EC 4.1.3.17). Catalysed by 4-hydroxy-4-methyl-2-oxoglutarate aldolase: JQS43_03095.
* (R)-Lactate <=> Pyruvate. (R)-Lactate + NAD+ <=> Pyruvate + NADH + H+ (R00704, EC 1.1.1.28). Catalysed by D-lactate dehydrogenase: JQS43_15680.
* Ethanol <=> Acetaldehyde. Ethanol + NAD+ <=> Acetaldehyde + NADH + H+ (R00754, EC 1.1.1.1). Catalysed by S-(hydroxymethyl)glutathione dehydrogenase / alcohol dehydrogenase: JQS43_15455; alcohol dehydrogenase, propanol-preferring: JQS43_22775.
* D-Fructose 1-phosphate <=> Glycerone phosphate. D-Fructose 1-phosphate <=> Glycerone phosphate + D-Glyceraldehyde (R02568, EC 4.1.2.13). Catalysed by fructose-bisphosphate aldolase, class I: JQS43_01770; fructose-bisphosphate aldolase, class II: fbaA.
* alpha-D-Glucose <=> beta-D-Glucose (R01602, EC 5.1.3.3). Catalysed by aldose 1-epimerase: JQS43_23635.
* D-Glucono-1,5-lactone <=> D-Gluconic acid. D-Glucono-1,5-lactone + H2O <=> D-Gluconic acid (R01519, EC 3.1.1.17). Catalysed by gluconolactonase: JQS43_03085.
* beta-D-Glucose <=> beta-D-Glucose 6-phosphate. ATP + beta-D-Glucose <=> ADP + beta-D-Glucose 6-phosphate (R01600, EC 2.7.1.2). Catalysed by glucokinase: JQS43_07955, JQS43_10370, JQS43_19295.
* alpha-D-Glucose <=> alpha-D-Glucose 6-phosphate. ATP + alpha-D-Glucose <=> ADP + alpha-D-Glucose 6-phosphate (R01786, EC 2.7.1.2). Catalysed by glucokinase: JQS43_07955, JQS43_10370, JQS43_19295.
* Butanal <=> Butanoyl-CoA. Butanal + CoA + NAD+ <=> Butanoyl-CoA + NADH + H+ (R01172, EC 1.2.1.10). Catalysed by acetaldehyde dehydrogenase: JQS43_06610.
* myo-Inositol <=> 2,4,6/3,5-Pentahydroxycyclohexanone. myo-Inositol + NAD+ <=> 2,4,6/3,5-Pentahydroxycyclohexanone + NADH + H+ (R01183, EC 1.1.1.18). Catalysed by myo-inositol 2-dehydrogenase / D-chiro-inositol 1-dehydrogenase: JQS43_03080.
* Benzoyl phosphate <=> Benzoate. Benzoyl phosphate + H2O <=> Benzoate + Orthophosphate (R01421, EC 3.6.1.7). Catalysed by acylphosphatase: JQS43_02420.
* Cholesterol <=> Cholest-4-en-3-one. Cholesterol + Oxygen <=> Cholest-4-en-3-one + Hydrogen peroxide (R01459, EC 1.1.3.6). Catalysed by cholesterol oxidase: JQS43_04410.
* D-Glucuronate <=> D-Fructuronate (R01482, EC 5.3.1.12). Catalysed by glucuronate isomerase: uxaC.
* Pyridoxine <=> Pyridoxal. Pyridoxine + NADP+ <=> Pyridoxal + NADPH + H+ (R01708, EC 1.1.1.65). Catalysed by pyridoxine 4-dehydrogenase: JQS43_16075.
* Pyridoxamine <=> Pyridoxal. Pyridoxamine + H2O + Oxygen <=> Pyridoxal + Ammonia + Hydrogen peroxide (R01710, EC 1.4.3.5). Catalysed by pyridoxamine 5'-phosphate oxidase: pdxH (JQS43_23640).
* Pyridoxine <=> Pyridoxal. Pyridoxine + Oxygen <=> Pyridoxal + Hydrogen peroxide (R01711, EC 1.4.3.5). Catalysed by pyridoxamine 5'-phosphate oxidase: pdxH.
* L-Homoserine <=> O-Phospho-L-homoserine. ATP + L-Homoserine <=> ADP + O-Phospho-L-homoserine (R01771, EC 2.7.1.39). Catalysed by homoserine kinase: JQS43_05760; homoserine kinase type II: JQS43_20635.
* O-Phospho-L-homoserine <=> L-Threonine. O-Phospho-L-homoserine + H2O <=> L-Threonine + Orthophosphate (R01466, EC 4.2.3.1). Catalysed by threonine synthase: JQS43_01580, JQS43_05750.
* L-Threonine <=> Glycine. L-Threonine <=> Glycine + Acetaldehyde (R00751, EC 4.1.2.48). Catalysed by threonine aldolase: JQS43_08035.
* L-Homoserine <=> L-Aspartate 4-semialdehyde. L-Homoserine + NAD+ <=> L-Aspartate 4-semialdehyde + NADH + H+ (R01773, EC 1.1.1.3). Catalysed by homoserine dehydrogenase: JQS43_05745.
* L-Homoserine <=> L-Aspartate 4-semialdehyde. L-Homoserine + NADP+ <=> L-Aspartate 4-semialdehyde + NADPH + H+ (R01775, EC 1.1.1.3). Catalysed by homoserine dehydrogenase: JQS43_05745.
* Pectate <=> 4-(4-Deoxy-alpha-D-gluc-4-enuronosyl)-D-galacturonate. Pectate <=> 4-(4-Deoxy-alpha-D-gluc-4-enuronosyl)-D-galacturonate + Pectate (R02361, EC 4.2.2.2). Catalysed by pectate lyase: JQS43_05385, JQS43_05390, JQS43_16595.
* L-Rhamnose <=> L-Rhamnulose (R02437, EC 5.3.1.14). Catalysed by L-rhamnose isomerase / sugar isomerase: rhaI (JQS43_17410).
* L-Rhamnulose <=> L-Rhamnulose 1-phosphate. ATP + L-Rhamnulose <=> ADP + L-Rhamnulose 1-phosphate (R03014, EC 2.7.1.5). Catalysed by rhamnulokinase: JQS43_17420.
* D-Mannonate <=> D-Fructuronate. D-Mannonate + NAD+ <=> D-Fructuronate + NADH + H+ (R02454, EC 1.1.1.57). Catalysed by fructuronate reductase: JQS43_05400.
* epsilon-Caprolactone <=> 6-Hydroxyhexanoic acid. epsilon-Caprolactone + H2O <=> 6-Hydroxyhexanoic acid (R03751, EC 3.1.1.17). Catalysed by gluconolactonase: JQS43_03085.
* N-Succinyl-LL-2,6-diaminoheptanedioate <=> LL-2,6-Diaminoheptanedioate. N-Succinyl-LL-2,6-diaminoheptanedioate + H2O <=> Succinate + LL-2,6-Diaminoheptanedioate (R02734, EC 3.5.1.18). Catalysed by succinyl-diaminopimelate desuccinylase: JQS43_04670.
* LL-2,6-Diaminoheptanedioate <=> meso-2,6-Diaminoheptanedioate (R02735, EC 5.1.1.7). Catalysed by diaminopimelate epimerase: JQS43_17640.
* meso-2,6-Diaminoheptanedioate <=> L-Lysine. meso-2,6-Diaminoheptanedioate <=> L-Lysine + CO2 (R00451, EC 4.1.1.20). Catalysed by diaminopimelate decarboxylase: lysA (JQS43_05740), JQS43_06735.
* 2-Carboxy-2,5-dihydro-5-oxofuran-2-acetate <=> 3-Carboxy-cis,cis-muconate (R03307, EC 5.5.1.2). Catalysed by 3-carboxy-cis,cis-muconate cycloisomerase: pcaB (JQS43_14675).
* 2-Carboxy-2,5-dihydro-5-oxofuran-2-acetate <=> 2-Oxo-2,3-dihydrofuran-5-acetate. 2-Carboxy-2,5-dihydro-5-oxofuran-2-acetate <=> 2-Oxo-2,3-dihydrofuran-5-acetate + CO2 (R03470, EC 4.1.1.44). Catalysed by 4-carboxymuconolactone decarboxylase: JQS43_14680.
* D-Allose 6-phosphate <=> D-Allulose 6-phosphate (R09030, EC 5.3.1.6). Catalysed by ribose 5-phosphate isomerase B: JQS43_06675.
* 3-Hydroxy-3-(4-methylpent-3-en-1-yl)glutaryl-CoA <=> 7-Methyl-3-oxo-6-octenoyl-CoA. 3-Hydroxy-3-(4-methylpent-3-en-1-yl)glutaryl-CoA <=> 7-Methyl-3-oxo-6-octenoyl-CoA + Acetate (R08090, EC 4.1.3.4). Catalysed by hydroxymethylglutaryl-CoA lyase: JQS43_00185.
* 7-Methyl-3-oxo-6-octenoyl-CoA <=> 5-Methylhex-4-enoyl-CoA + Acetyl-CoA. 7-Methyl-3-oxo-6-octenoyl-CoA + CoA <=> 5-Methylhex-4-enoyl-CoA + Acetyl-CoA (R08091, EC 2.3.1.16). Catalysed by acetyl-CoA acyltransferase: JQS43_07560, JQS43_25610.
* (2E)-5-Methylhexa-2,4-dienoyl-CoA <=> 3-Hydroxy-5-methylhex-4-enoyl-CoA. (2E)-5-Methylhexa-2,4-dienoyl-CoA + H2O <=> 3-Hydroxy-5-methylhex-4-enoyl-CoA (R08093, EC 4.2.1.17). Catalysed by enoyl-CoA hydratase: JQS43_06445, JQS43_09110.
* 5-Methyl-3-oxo-4-hexenoyl-CoA <=> 3-Methylcrotonyl-CoA. 5-Methyl-3-oxo-4-hexenoyl-CoA + CoA <=> 3-Methylcrotonyl-CoA + Acetyl-CoA (R08095, EC 2.3.1.16). Catalysed by acetyl-CoA acyltransferase: JQS43_07560, JQS43_25610.
* O-Phospho-L-serine <=> 3-Phosphonooxypyruvate. O-Phospho-L-serine + 2-Oxoglutarate <=> 3-Phosphonooxypyruvate + L-Glutamate (R04173, EC 2.6.1.52). Catalysed by phosphoserine aminotransferase: JQS43_23650.
* 2,3,4,5-Tetrahydrodipicolinate <=> (2S,4S)-4-Hydroxy-2,3,4,5-tetrahydrodipicolinate. 2,3,4,5-Tetrahydrodipicolinate + NAD+ + H2O <=> (2S,4S)-4-Hydroxy-2,3,4,5-tetrahydrodipicolinate + NADH + H+ (R04198, EC 1.17.1.8). Catalysed by 4-hydroxy-tetrahydrodipicolinate reductase: JQS43_17925.
* 2,3,4,5-Tetrahydrodipicolinate <=> (2S,4S)-4-Hydroxy-2,3,4,5-tetrahydrodipicolinate. 2,3,4,5-Tetrahydrodipicolinate + NADP+ + H2O <=> (2S,4S)-4-Hydroxy-2,3,4,5-tetrahydrodipicolinate + NADPH + H+ (R04199, EC 1.17.1.8). Catalysed by 4-hydroxy-tetrahydrodipicolinate reductase: JQS43_17925.
* Protoanemonin <=> cis-Acetylacrylate. Protoanemonin + H2O <=> cis-Acetylacrylate (R05510, EC 3.1.1.45). Catalysed by carboxymethylenebutenolidase: JQS43_21795, JQS43_25380.
* 2,3,4,5-Tetrahydrodipicolinate <=> N-Succinyl-2-L-amino-6-oxoheptanedioate. Succinyl-CoA + 2,3,4,5-Tetrahydrodipicolinate + H2O <=> CoA + N-Succinyl-2-L-amino-6-oxoheptanedioate (R04365, EC 2.3.1.117). Catalysed by 2,3,4,5-tetrahydropyridine-2,6-dicarboxylate N-succinyltransferase: dapD (JQS43_04665).
* N-Succinyl-LL-2,6-diaminoheptanedioate <=> N-Succinyl-2-L-amino-6-oxoheptanedioate. N-Succinyl-LL-2,6-diaminoheptanedioate + 2-Oxoglutarate <=> N-Succinyl-2-L-amino-6-oxoheptanedioate + L-Glutamate (R04475, EC 2.6.1.17). Catalysed by acetylornithine/N-succinyldiaminopimelate aminotransferase: JQS43_12635; N-succinyldiaminopimelate aminotransferase: JQS43_24900.
* cis-4-Carboxymethylenebut-2-en-4-olide <=> 2-Maleylacetate. cis-4-Carboxymethylenebut-2-en-4-olide + H2O <=> 2-Maleylacetate (R03893, EC 3.1.1.45). Catalysed by carboxymethylenebutenolidase: JQS43_21795, JQS43_25380.
* Chloroacetaldehyde <=> Chloroacetic acid. Chloroacetaldehyde + NAD+ + H2O <=> Chloroacetic acid + NADH + H+ (R05286, EC 1.2.1.3). Catalysed by aldehyde dehydrogenase (NAD+): JQS43_03760, JQS43_06000, JQS43_15460.
* Chloroacetic acid <=> Glycolate. Chloroacetic acid + H2O <=> Glycolate + Hydrochloric acid (R05287, EC 3.8.1.2). Catalysed by 2-haloacid dehalogenase: JQS43_11255.
* trans-3-Chloro-2-propene-1-ol <=> trans-3-Chloroallyl aldehyde. trans-3-Chloro-2-propene-1-ol + NAD+ <=> trans-3-Chloroallyl aldehyde + NADH + H+ (R05233, EC 1.1.1.1). Catalysed by S-(hydroxymethyl)glutathione dehydrogenase / alcohol dehydrogenase: JQS43_15455; alcohol dehydrogenase, propanol-preferring: JQS43_22775.
* trans-3-Chloroallyl aldehyde <=> trans-3-Chloroacrylic acid. trans-3-Chloroallyl aldehyde + H2O <=> trans-3-Chloroacrylic acid + 2 H+ (R05237, EC 1.2.1.3). Catalysed by aldehyde dehydrogenase (NAD+): JQS43_03760, JQS43_06000, JQS43_15460.
* cis-3-Chloro-2-propene-1-ol <=> cis-3-Chloroallyl aldehyde. cis-3-Chloro-2-propene-1-ol + NAD+ <=> cis-3-Chloroallyl aldehyde + NADH + H+ (R05234, EC 1.1.1.1). Catalysed by S-(hydroxymethyl)glutathione dehydrogenase / alcohol dehydrogenase: JQS43_15455; alcohol dehydrogenase, propanol-preferring: JQS43_22775.
* cis-3-Chloroallyl aldehyde <=> cis-3-Chloroacrylic acid. cis-3-Chloroallyl aldehyde + H2O <=> cis-3-Chloroacrylic acid + 2 H+ (R05238, EC 1.2.1.3). Catalysed by aldehyde dehydrogenase (NAD+): JQS43_03760, JQS43_06000, JQS43_15460.
* Benzoylacetyl-CoA <=> Benzoyl-CoA. Benzoylacetyl-CoA + CoA <=> Benzoyl-CoA + Acetyl-CoA (R05506, EC 2.3.1.16). Catalysed by acetyl-CoA acyltransferase: JQS43_07560, JQS43_25610.
* Phenylpropanoate <=> cis-3-(Carboxy-ethyl)-3,5-cyclo-hexadiene-1,2-diol. Phenylpropanoate + Oxygen + NADH + H+ <=> cis-3-(Carboxy-ethyl)-3,5-cyclo-hexadiene-1,2-diol + NAD+ (R06782, EC 1.14.12.19). Catalysed by 3-phenylpropionate/trans-cinnamate dioxygenase ferredoxin reductase component: JQS43_16185.
* cis-2-Chloro-4-carboxymethylenebut-2-en-1,4-olide <=> 2-Chloromaleylacetate. cis-2-Chloro-4-carboxymethylenebut-2-en-1,4-olide + H2O <=> 2-Chloromaleylacetate (R05511, EC 3.1.1.45). Catalysed by carboxymethylenebutenolidase: JQS43_21795, JQS43_25380.
* trans-4-Carboxymethylenebut-2-en-4-olide <=> 2-Maleylacetate. trans-4-Carboxymethylenebut-2-en-4-olide + H2O <=> 2-Maleylacetate (R06838, EC 3.1.1.45). Catalysed by carboxymethylenebutenolidase: JQS43_21795, JQS43_25380.
* 2,5-Dichloro-carboxymethylenebut-2-en-4-olide <=> 2,5-Dichloro-4-oxohex-2-enedioate. 2,5-Dichloro-carboxymethylenebut-2-en-4-olide + H2O <=> 2,5-Dichloro-4-oxohex-2-enedioate (R06835, EC 3.1.1.45). Catalysed by carboxymethylenebutenolidase: JQS43_21795, JQS43_25380.
* 1-Hydroxymethylnaphthalene <=> 1-Naphthaldehyde. 1-Hydroxymethylnaphthalene + NAD+ <=> 1-Naphthaldehyde + NADH + H+ (R06917, EC 1.1.1.1). Catalysed by S-(hydroxymethyl)glutathione dehydrogenase / alcohol dehydrogenase: JQS43_15455; alcohol dehydrogenase, propanol-preferring: JQS43_22775.
* (2-Naphthyl)methanol <=> 2-Naphthaldehyde. (2-Naphthyl)methanol + NAD+ <=> 2-Naphthaldehyde + NADH + H+ (R06927, EC 1.1.1.1). Catalysed by S-(hydroxymethyl)glutathione dehydrogenase / alcohol dehydrogenase: JQS43_15455; alcohol dehydrogenase, propanol-preferring: JQS43_22775.
* 2-Phenylacetamide <=> Phenylacetic acid. 2-Phenylacetamide + H2O <=> Phenylacetic acid + Ammonia (R02540, EC 3.5.1.4). Catalysed by amidase: JQS43_06640, JQS43_20780.
* Benzamide <=> Benzoate. Benzamide + H2O <=> Benzoate + Ammonia (R05590, EC 3.5.1.4). Catalysed by amidase: JQS43_06640, JQS43_20780.
* 2,4-Diamino-6-nitrotoluene <=> 2,4-Diamino-6-hydroxylaminotoluene (R08034, EC 1.12.99.6). Catalysed by hydrogenase large subunit: JQS43_07450; hydrogenase small subunit: JQS43_07445.
* 5-Fluoromuconolactone <=> 2-Maleylacetate. 5-Fluoromuconolactone + H2O <=> 2-Maleylacetate + Hydrofluoric acid (R08120, EC 3.1.1.45). Catalysed by carboxymethylenebutenolidase: JQS43_21795, JQS43_25380.
* 4-Fluoromuconolactone <=> 2-Maleylacetate. 4-Fluoromuconolactone + H2O <=> 2-Maleylacetate + Hydrofluoric acid (R08121, EC 3.1.1.45). Catalysed by carboxymethylenebutenolidase: JQS43_21795, JQS43_25380.
* L-Fucose <=> L-Fucono-1,5-lactone. L-Fucose + NAD+ <=> L-Fucono-1,5-lactone + NADH + H+ (R08926, EC 1.1.1.122). Catalysed by D-threo-aldose 1-dehydrogenase: JQS43_03105.
* L-Fucono-1,5-lactone <=> L-Fuconate. L-Fucono-1,5-lactone + H2O <=> L-Fuconate (R10689, EC 3.1.1.120). Catalysed by L-fucono-1,5-lactonase: JQS43_19525.
* L-Fuconate <=> 2-Dehydro-3-deoxy-L-fuconate. L-Fuconate <=> 2-Dehydro-3-deoxy-L-fuconate + H2O (R03688, EC 4.2.1.68). Catalysed by L-fuconate dehydratase: JQS43_05405, JQS43_10335.
* 2,3,5-Trichlorodienelactone <=> 2,3,5-Trichloromaleylacetate. 2,3,5-Trichlorodienelactone + H2O <=> 2,3,5-Trichloromaleylacetate (R09136, EC 3.1.1.45). Catalysed by carboxymethylenebutenolidase: JQS43_21795, JQS43_25380.
* 3-Chloro-2-methyldienelactone <=> 3-Chloro-2-methylmaleylacetate. 3-Chloro-2-methyldienelactone + H2O <=> 3-Chloro-2-methylmaleylacetate (R09220, EC 3.1.1.45). Catalysed by carboxymethylenebutenolidase: JQS43_21795, JQS43_25380.
* 2-Chloro-5-methyl-cis-dienelactone <=> 2-Chloro-5-methylmaleylacetate. 2-Chloro-5-methyl-cis-dienelactone + H2O <=> 2-Chloro-5-methylmaleylacetate (R09222, EC 3.1.1.45). Catalysed by carboxymethylenebutenolidase: JQS43_21795, JQS43_25380.
* 1D-chiro-Inositol <=> 1-Keto-D-chiro-inositol. 1D-chiro-Inositol + NAD+ <=> 1-Keto-D-chiro-inositol + NADH + H+ (R09951, EC 1.1.1.369). Catalysed by myo-inositol 2-dehydrogenase / D-chiro-inositol 1-dehydrogenase: JQS43_03080.
* Methanesulfonic acid <=> Sulfite. Methanesulfonic acid + Reduced FMN + Oxygen <=> FMN + Sulfite + H2O + Formaldehyde (R10206, EC 1.14.14.34, 1.14.14.5). Catalysed by FMN reductase: JQS43_23505.
* 3,24-Dioxocholest-4-en-26-oyl-CoA <=> 3-Oxochol-4-en-24-oyl-CoA. 3,24-Dioxocholest-4-en-26-oyl-CoA + CoA <=> 3-Oxochol-4-en-24-oyl-CoA + Propanoyl-CoA (R13467, EC 2.3.1.16). Catalysed by acetyl-CoA acyltransferase: JQS43_07560, JQS43_25610.
* 3,22-Dioxochol-4-en-24-oyl-CoA <=> 3-Oxopregnene-20-carboxyl-CoA. 3,22-Dioxochol-4-en-24-oyl-CoA + CoA <=> 3-Oxopregnene-20-carboxyl-CoA + Acetyl-CoA (R13471, EC 2.3.1.16). Catalysed by acetyl-CoA acyltransferase: JQS43_07560, JQS43_25610.
* 3-[(3aS,4S,5R,7aS)-5-Hydroxy-7a-methyl-1-oxooctahydro-1H-inden-4-yl]-3-oxopropanoyl-CoA <=> (3aS,4S,5R,7aS)-5-Hydroxy-7a-methyl-1-oxooctahydro-1H-indene-4-carboxyl-CoA + Acetyl-CoA. 3-[(3aS,4S,5R,7aS)-5-Hydroxy-7a-methyl-1-oxooctahydro-1H-inden-4-yl]-3-oxopropanoyl-CoA + CoA <=> (3aS,4S,5R,7aS)-5-Hydroxy-7a-methyl-1-oxooctahydro-1H-indene-4-carboxyl-CoA + Acetyl-CoA (R13479, EC 2.3.1.16). Catalysed by acetyl-CoA acyltransferase: JQS43_07560, JQS43_25610.
* 9-Carboxy-6-methyl-3,7-dioxononanoyl-CoA <=> 7-Carboxy-4-methyl-5-oxoheptanoyl-CoA. 9-Carboxy-6-methyl-3,7-dioxononanoyl-CoA + CoA <=> 7-Carboxy-4-methyl-5-oxoheptanoyl-CoA + Acetyl-CoA (R13483, EC 2.3.1.16). Catalysed by acetyl-CoA acyltransferase: JQS43_07560, JQS43_25610.

[Other genes on the map]
* JQS43_23940: CoA transferase [K01796; EC 5.1.99.4]
* JQS43_08200: glucose 1-dehydrogenase [K22969; EC 1.1.1.47]

[Modules complete in this genome]
* Pentose phosphate pathway (Pentose phosphate cycle) (M00004)
* Pentose phosphate pathway, oxidative phase, glucose-6P => ribulose-5P (M00006)
* Pentose phosphate pathway, non-oxidative phase, fructose-6P => ribose-5P (M00007)
* Phosphate acetyltransferase-acetate kinase pathway, acetyl-CoA => acetate (M00579)
* CAM (Crassulacean acid metabolism), dark (M00168)
